Nwino SBML fbc format (chaplenf/microBiome-v2.1): Pyruvate metabolism
Organism: an organism or community that the file does not name
9 reactions and 6 genes.
The model file names no subsystems; reactions are grouped by the subsystem or pathway that their identifiers have in BiGG, VMH, KEGG or MetaCyc, so a group may be only a fragment of its pathway.

1. Acetyl adenylate:CoA ligase (AMP-forming), EC 6.2.1.1
   CoA + Acetyl adenylate => AMP + Acetyl-CoA  (cytosol)

2. L-Malate glyoxylate-lyase (CoA-acetylating), EC 2.3.3.9, 4.1.3.2
   H2O + Acetyl-CoA + Glyoxalate => CoA + H+ + L-Malate  (cytosol)
   Genes: peg__SBML_DOT__2845

3. (S)-Malate:NADP+ oxidoreductase(oxaloacetate-decarboxylating), EC 1.1.1.40
   NADP + L-Malate => NADPH + CO2 + Pyruvate  (cytosol)

4. ATP:pyruvate,orthophosphate phosphotransferase, EC 2.7.9.1
   ATP + Phosphate + Pyruvate + H+ <=> PPi + AMP + Phosphoenolpyruvate  (cytosol)
   Genes: peg__SBML_DOT__2789

5. Orthophosphate:oxaloacetate carboxyl-lyase (phosphorylating), EC 4.1.1.31
   H2O + CO2 + Phosphoenolpyruvate => Phosphate + Oxaloacetate + 2 H+  (cytosol)
   Genes: peg__SBML_DOT__2449

6. (S)-Malate:NADP+ oxidoreductase(oxaloacetate-decarboxylating), EC 1.1.1.38, 1.1.1.39
   NAD + L-Malate => NADH + CO2 + Pyruvate  (cytosol)
   Genes: peg__SBML_DOT__2249

7. Acetate:CoA ligase (AMP-forming), EC 6.2.1.1
   PPi + Acetyl adenylate => ATP + Acetate + H+  (cytosol)

8. S-(2-Hydroxyacyl)glutathione hydrolase, EC 3.1.2.6
   H2O + (R)-S-Lactoylglutathione => GSH + H+ + D-Lactate  (cytosol)
   Genes: peg__SBML_DOT__842

9. (R)-S-Lactoylglutathione methylglyoxal-lyase (isomerizing), EC 4.4.1.5
   (R)-S-Lactoylglutathione <=> GSH + 2-Oxopropanal  (cytosol)
   Genes: peg__SBML_DOT__1095